Porphyrin and chlorophyll metabolism in Saccharomyces cerevisiae S288C
Subsystem of Model Exported from COBRA Toolbox (hongzhonglu/yeast_GEM_multi_omics_analysis), a genome-scale metabolic model of Saccharomyces cerevisiae S288C. It holds 12 reactions and 21 genes.

reaction | equation | compartment | EC | gene rule | PMID
r_0081: 5-aminolevulinate synthase | H+ + L-glycine + succinyl-CoA => 5-aminolevulinate + CO2 + CoA | cytoplasm | - | HEM1 [YDR232W] | -
r_0935: porphobilinogen synthase | 2 5-aminolevulinate => H+ + 2 H2O + porphobilinogen | cytoplasm | - | HEM2 [YGL040C] | -
r_0557: hydroxymethylbilane synthase | H2O + 4 porphobilinogen => 4 ammonium + preuroporphyrinogen | cytoplasm | - | HEM3 [YDL205C] | -
r_1083: uroporphyrinogen-III synthase | preuroporphyrinogen => H2O + uroporphyrinogen III | cytoplasm | - | HEM4 [YOR278W] | -
r_1081: uroporphyrinogen decarboxylase (uroporphyrinogen III) | 4 H+ + uroporphyrinogen III => 4 CO2 + coproporphyrinogen III | cytoplasm | - | HEM12 [YDR047W] | -
r_0304: coproporphyrinogen oxidase (O2 required) | coproporphyrinogen III + 2 H+ + oxygen => 2 CO2 + 2 H2O + protoporphyrinogen | cytoplasm | - | HEM13 [YDR044W] | -
r_0942: protoporphyrinogen oxidase | 3 oxygen + 2 protoporphyrinogen => 6 H2O + 2 protoporphyrin | cytoplasm | - | HEM14 [YER014W] | -
r_0436: ferrochelatase | iron(2+) + protoporphyrin => ferroheme b + 2 H+ | cytoplasm | - | HEM15 [YOR176W] | -
r_0531: Heme O synthase | farnesyl diphosphate + ferroheme b + H2O => diphosphate + heme o | cytoplasm | - | COX10 [YPL172C] | -
r_0530: heme O monooxygenase | heme o + NADH + oxygen => H2O + heme a + NAD | cytoplasm | - | COX15 [YER141W] or (ARH1 [YDR376W] and YAH1 [YPL252C]) | -
r_4152: Cytochrome c apocytochrome-c-lyase | Cytochrome c <=> ferroheme b + Apocytochrome c | cytoplasm | - | CYC3 [YAL039C] or CYT2 [YKL087C] | -
r_4275: Fe(II):NADP+ oxidoreductase | NADPH + 2 iron(3+) <=> H+ + 2 iron(2+) + NADP(+) | cytoplasm | - | FRE8 [YLR047C] or FRE2 [YKL220C] or FRE1 [YLR214W] or FRE4 [YNR060W] or FRE7 [YOL152W] or FRE3 [YOR381W] or FRE5 [YOR384W] | -

Genes: HEM1, HEM13, HEM15, COX15, ARH1, YAH1, COX10, HEM3, HEM2, HEM14, HEM12, HEM4, CYC3, CYT2, FRE8, FRE2, FRE1, FRE4, FRE7, FRE3, FRE5